Pyrimidine metabolism - Amycolatopsis sp. EV170708-02-1
KEGG pathway amye00240
Organism: Amycolatopsis sp. EV170708-02-1 (Prokaryotes > Bacteria > Actinomycetota > Amycolatopsis)
Projected from a reference pathway through KEGG orthologs, so not all of it need apply to this organism.
Class: Metabolism > Nucleotide metabolism

Pyrimidine deoxyribonucleotide biosynthesis, UDP => dTTP (module M00938, complete in this genome):
1. UDP => dUDP. dUDP + Thioredoxin disulfide + H2O <=> Thioredoxin + UDP (R02018, EC 1.17.4.1). Catalysed by ribonucleoside-diphosphate reductase alpha chain: MJQ72_02455, MJQ72_05070; ribonucleoside-diphosphate reductase beta chain: MJQ72_13195.
2. dUDP <=> dUTP. ATP + dUDP <=> ADP + dUTP (R02331, EC 2.7.4.6). Catalysed by nucleoside-diphosphate kinase: ndk (MJQ72_31105).
3. dUTP => dUMP. dUTP + H2O <=> dUMP + Diphosphate (R02100, EC 3.6.1.23). Catalysed by dUTP diphosphatase: dut (MJQ72_03840).
4. dUMP => dTMP. 5,10-Methylenetetrahydrofolate + dUMP + NADPH + H+ <=> Tetrahydrofolate + dTMP + NADP+ (R06613, EC 2.1.1.148). Catalysed by thymidylate synthase (FAD): thyX (MJQ72_05690).
5. dTMP => dTDP. ATP + dTMP <=> ADP + dTDP (R02094, EC 2.7.4.9). Catalysed by dTMP kinase: MJQ72_11770, MJQ72_15570.
6. dTDP <=> dTTP. ATP + dTDP <=> ADP + dTTP (R02093, EC 2.7.4.6). Catalysed by nucleoside-diphosphate kinase: ndk.

Pyrimidine ribonucleotide biosynthesis, UMP => UDP/UTP,CDP/CTP (module M00052, complete in this genome):
1. UMP <=> UDP. ATP + UMP <=> ADP + UDP (R00158, EC 2.7.4.22). Catalysed by uridylate kinase: pyrH (MJQ72_28835).
2. UDP <=> UTP. ATP + UDP <=> ADP + UTP (R00156, EC 2.7.4.6). Catalysed by nucleoside-diphosphate kinase: ndk.
3. UTP => CTP. ATP + UTP + Ammonia <=> ADP + Orthophosphate + CTP (R00571, EC 6.3.4.2). Catalysed by CTP synthase: MJQ72_23580. Alternatively: ATP + UTP + L-Glutamine + H2O <=> ADP + Orthophosphate + CTP + L-Glutamate (R00573, EC 6.3.4.2). Catalysed by CTP synthase: MJQ72_23580.
4. CTP <=> CDP. ATP + CDP <=> ADP + CTP (R00570, EC 2.7.4.6). Catalysed by nucleoside-diphosphate kinase: ndk.

Deoxyribonucleotide biosynthesis, ADP/GDP/CDP/UDP => dATP/dGTP/dCTP/dUTP (module M00053, complete in this genome):
1. ADP => dADP. dADP + Thioredoxin disulfide + H2O <=> Thioredoxin + ADP (R02017, EC 1.17.4.1). Catalysed by ribonucleoside-diphosphate reductase alpha chain: MJQ72_02455, MJQ72_05070; ribonucleoside-diphosphate reductase beta chain: MJQ72_13195.
2. dADP => dATP. ATP + dADP <=> ADP + dATP (R01137, EC 2.7.4.6). Catalysed by nucleoside-diphosphate kinase: ndk.
3. New starting compound: GDP => dGDP. dGDP + Thioredoxin disulfide + H2O <=> GDP + Thioredoxin (R02019, EC 1.17.4.1). Catalysed by ribonucleoside-diphosphate reductase alpha chain: MJQ72_02455, MJQ72_05070; ribonucleoside-diphosphate reductase beta chain: MJQ72_13195.
4. dGDP => dGTP. ATP + dGDP <=> ADP + dGTP (R01857, EC 2.7.4.6). Catalysed by nucleoside-diphosphate kinase: ndk.
5. New starting compound: CDP => dCDP. dCDP + Thioredoxin disulfide + H2O <=> Thioredoxin + CDP (R02024, EC 1.17.4.1). Catalysed by ribonucleoside-diphosphate reductase alpha chain: MJQ72_02455, MJQ72_05070; ribonucleoside-diphosphate reductase beta chain: MJQ72_13195.
6. dCDP <=> dCTP. ATP + dCDP <=> ADP + dCTP (R02326, EC 2.7.4.6). Catalysed by nucleoside-diphosphate kinase: ndk.
7. New starting compound: UDP => dUDP. Reaction R02018 (MJQ72_02455, MJQ72_05070, MJQ72_13195), as in step 1 of module M00938.
8. dUDP <=> dUTP. Reaction R02331 (ndk), as in step 2 of module M00938.

De novo pyrimidine biosynthesis, glutamine (+ PRPP) => UMP (module M00051, partly present):
1. L-Glutamine => Carbamoyl phosphate. 2 ATP + L-Glutamine + HCO3- + H2O <=> 2 ADP + Orthophosphate + L-Glutamate + Carbamoyl phosphate (R00575, EC 6.3.5.5). Catalysed by carbamoyl-phosphate synthase small subunit: carA (MJQ72_03045).
2. Carbamoyl phosphate => N-Carbamoyl-L-aspartate. Carbamoyl phosphate + L-Aspartate <=> Orthophosphate + N-Carbamoyl-L-aspartate (R01397, EC 2.1.3.2). Catalysed by aspartate carbamoyltransferase catalytic subunit: MJQ72_03060.
3. N-Carbamoyl-L-aspartate <=> (S)-Dihydroorotate. (S)-Dihydroorotate + H2O <=> N-Carbamoyl-L-aspartate (R01993, EC 3.5.2.3). Catalysed by dihydroorotase: MJQ72_03055.
4. (S)-Dihydroorotate <=> Orotate. (S)-Dihydroorotate + Quinone <=> Orotate + Hydroquinone (R01868, EC 1.3.5.2). Catalysed by dihydroorotate dehydrogenase: MJQ72_05525.
5. Orotate + 5-Phospho-alpha-D-ribose 1-diphosphate <=> Orotidine 5'-phosphate. Orotidine 5'-phosphate + Diphosphate <=> Orotate + 5-Phospho-alpha-D-ribose 1-diphosphate (R01870, EC 2.4.2.10). Catalysed by orotate phosphoribosyltransferase: pyrE (MJQ72_43060).
6. Orotidine 5'-phosphate => UMP. Orotidine 5'-phosphate <=> UMP + CO2 (R00965, EC 4.1.1.23). Catalysed by orotidine-5'-phosphate decarboxylase: pyrF (MJQ72_03035).

Further reactions:
* 3-Ureidopropionate => beta-Alanine. 3-Ureidopropionate + H2O <=> beta-Alanine + CO2 + Ammonia (R00905, EC 3.5.1.6). Catalysed by beta-ureidopropionase: MJQ72_30735; beta-ureidopropionase / N-carbamoyl-L-amino-acid hydrolase: MJQ72_35070.
* (R)-3-Ureidoisobutyrate => (R)-3-Amino-2-methylpropanoate. (R)-3-Ureidoisobutyrate + H2O <=> (R)-3-Amino-2-methylpropanoate + CO2 + Ammonia (R04666, EC 3.5.1.6). Catalysed by beta-ureidopropionase: MJQ72_30735; beta-ureidopropionase / N-carbamoyl-L-amino-acid hydrolase: MJQ72_35070.
* 3-Oxopropanoate => 3-Hydroxypropanoate. 3-Hydroxypropanoate + NADP+ <=> 3-Oxopropanoate + NADPH + H+ (R09289, EC 1.1.1.-). Catalysed by 3-hydroxypropanoate dehydrogenase: MJQ72_21425; 3-hydroxy acid dehydrogenase / malonic semialdehyde reductase: MJQ72_31975.
* Uracil => UMP. UMP + Diphosphate <=> Uracil + 5-Phospho-alpha-D-ribose 1-diphosphate (R00966, EC 2.4.2.9). Catalysed by uracil phosphoribosyltransferase: upp (MJQ72_37085); pyrimidine operon attenuation protein / uracil phosphoribosyltransferase: pyrR (MJQ72_03065).
* UMP => Uridine. UMP + H2O <=> Uridine + Orthophosphate (R00963, EC 3.1.3.5). Catalysed by 5'-nucleotidase: MJQ72_42845; 5'-nucleotidase: MJQ72_13165.
* Uracil <=> Pseudouridine 5'-phosphate. Uracil + D-Ribose 5-phosphate <=> Pseudouridine 5'-phosphate + H2O (R01055, EC 4.2.1.70). Catalysed by pseudouridylate synthase: MJQ72_04010.
* Uridine <=> Uracil. Uridine + Orthophosphate <=> Uracil + alpha-D-Ribose 1-phosphate (R01876, EC 2.4.2.3). Catalysed by uridine phosphorylase: MJQ72_03330.
* dUMP => dUDP. ATP + dUMP <=> ADP + dUDP (R02098, EC 2.7.4.9). Catalysed by dTMP kinase: MJQ72_11770, MJQ72_15570.
* dUMP => Deoxyuridine. dUMP + H2O <=> Deoxyuridine + Orthophosphate (R02102, EC 3.1.3.5). Catalysed by 5'-nucleotidase: MJQ72_42845; 5'-nucleotidase: MJQ72_13165.
* Deoxyuridine => dUMP. ATP + Deoxyuridine <=> ADP + dUMP (R02099, EC 2.7.1.21). Catalysed by thymidine kinase: MJQ72_08345.
* Deoxyuridine <=> Uracil. Deoxyuridine + Orthophosphate <=> Uracil + 2-Deoxy-D-ribose 1-phosphate (R02484, EC 2.4.2.3, 2.4.2.4). Catalysed by uridine phosphorylase: MJQ72_03330; thymidine phosphorylase: MJQ72_37200.
* dTMP => Thymidine. dTMP + H2O <=> Thymidine + Orthophosphate (R01569, EC 3.1.3.5). Catalysed by 5'-nucleotidase: MJQ72_42845; 5'-nucleotidase: MJQ72_13165.
* Thymidine => dTMP. ATP + Thymidine <=> ADP + dTMP (R01567, EC 2.7.1.21). Catalysed by thymidine kinase: MJQ72_08345.
* Thymidine <=> Thymine + 2-Deoxy-D-ribose 1-phosphate. Thymidine + Orthophosphate <=> Thymine + 2-Deoxy-D-ribose 1-phosphate (R01570, EC 2.4.2.4). Catalysed by thymidine phosphorylase: MJQ72_37200.
* Cytosine => Uracil. Cytosine + H2O <=> Uracil + Ammonia (R00974, EC 3.5.4.1). Catalysed by cytosine/creatinine deaminase: MJQ72_02355.
* CMP => Cytidine. CMP + H2O <=> Cytidine + Orthophosphate (R00511, EC 3.1.3.5). Catalysed by 5'-nucleotidase: MJQ72_42845; 5'-nucleotidase: MJQ72_13165.
* CMP <=> CDP. ATP + CMP <=> ADP + CDP (R00512, EC 2.7.4.25). Catalysed by CMP/dCMP kinase: cmk (MJQ72_23510).
* dCMP => Deoxycytidine. dCMP + H2O <=> Deoxycytidine + Orthophosphate (R01664, EC 3.1.3.5). Catalysed by 5'-nucleotidase: MJQ72_42845; 5'-nucleotidase: MJQ72_13165.
* dCMP <=> dCDP. ATP + dCMP <=> ADP + dCDP (R01665, EC 2.7.4.25). Catalysed by CMP/dCMP kinase: cmk.
* 2'-Deoxy-5-hydroxymethylcytidine-5'-diphosphate => 2'-Deoxy-5-hydroxymethylcytidine-5'-triphosphate. 2'-Deoxy-5-hydroxymethylcytidine-5'-diphosphate + ATP <=> 2'-Deoxy-5-hydroxymethylcytidine-5'-triphosphate + ADP (R00139, EC 2.7.4.6). Catalysed by nucleoside-diphosphate kinase: ndk.
* Deoxycytidine => Deoxyuridine. Deoxycytidine + H2O <=> Deoxyuridine + Ammonia (R02485, EC 3.5.4.5). Catalysed by cytidine deaminase: MJQ72_37205.
* dCTP => dUTP. dCTP + H2O <=> dUTP + Ammonia (R02325, EC 3.5.4.13). Catalysed by dCTP deaminase: dcd (MJQ72_02185), dcd (MJQ72_42900).
* Cytidine => Uridine. Cytidine + H2O <=> Uridine + Ammonia (R01878, EC 3.5.4.5). Catalysed by cytidine deaminase: MJQ72_37205.
* 5-Methylcytosine => Thymine. 5-Methylcytosine + H2O <=> Thymine + Ammonia (R01411, EC 3.5.4.1). Catalysed by cytosine/creatinine deaminase: MJQ72_02355.

Modules complete in this genome:
* Pyrimidine ribonucleotide biosynthesis, UMP => UDP/UTP,CDP/CTP (M00052)
* Deoxyribonucleotide biosynthesis, ADP/GDP/CDP/UDP => dATP/dGTP/dCTP/dUTP (M00053)
* Pyrimidine deoxyribonucleotide biosynthesis, UDP => dTTP (M00938)
